Pathway: Styrene degradation - Synechocystis sp. PCC 6803 PCC-P
KEGG pathway syq00643
Organism: Synechocystis sp. PCC 6803 PCC-P (Prokaryotes > Bacteria > Cyanobacteriota > Synechocystis)
Genes are placed on KEGG's reference pathway by orthology. The organism may not use every step.
Class: Metabolism > Xenobiotics biodegradation and metabolism

[Reactions]
Acrylamide => Acrylic acid. Acrylic acid + Ammonia <=> Acrylamide + H2O (R05551, EC 3.5.1.4). Catalysed by amidase: nylA (SYNPCCP_2560).
2-Phenylacetamide => Phenylacetic acid. 2-Phenylacetamide + H2O <=> Phenylacetic acid + Ammonia (R02540, EC 3.5.1.4). Catalysed by amidase: nylA.
Phenylacetonitrile => Phenylacetic acid. Phenylacetonitrile + 2 H2O <=> Phenylacetic acid + Ammonia (R07855, EC 3.5.5.1). Catalysed by nitrilase: merR (SYNPCCP_2752).
